Alternate Carbon and Nitrogen source, Amines and Polyamines Metabolism in an organism or community that the file does not name
Subsystem of SRR9220470.asm1 (Gibbons-Lab/2021_microbiome_course_data), a genome-scale metabolic model of an organism or community that the file does not name. It holds 12 reactions and 2 genes.
The model file names no subsystems; reactions are grouped by the subsystem or pathway that their identifiers have in BiGG, VMH, KEGG or MetaCyc, so a group may be only a fragment of its pathway.

reaction | equation | compartment | EC | gene rule | PMID
Betaine-aldehyde dehydrogenase | Betaine aldehyde + H2O + NADP+ -> Glycine betaine + 2 H+ + NADPH | cytosol | 1.2.1.8 | - | -
Glycine betaine demethylase | Glycine betaine + H2O + O2 -> N,N-Dimethylglycine + Formaldehyde + Hydrogen peroxide | cytosol | - | k141_6_53 | -
Dimethylglycine dehydrogenase | N,N-Dimethylglycine + H2O + NAD+ <-> Formaldehyde + H+ + NADH + Sarcosine | cytosol | - | - | -
Sarcosine oxidase  tetrahydrofolate dependent | O2 + Sarcosine + 5,6,7,8-Tetrahydrofolate -> Glycine + Hydrogen peroxide + 5,10-Methylenetetrahydrofolate | cytosol | - | - | -
Creatinase | Creatine cytosol + H2O -> Sarcosine + Urea | cytosol | - | - | -
Carnitine 3 dehydrogenase | L-Carnitine + NAD+ -> 3 dehydrocarnitine + H+ + NADH | cytosol | - | - | -
3 oxoacid CoA transferase  Succinyl CoA dehydrocarnitine | 3 dehydrocarnitine + Succinyl-CoA -> 3 dehydrocarnitine coenzyme A + Succinate | cytosol | - | - | -
Glycine betaine CoA C acetyltransferase | CoA + 3 dehydrocarnitine coenzyme A <-> Acetyl-CoA + Glycine betaine coenzyme A | cytosol | - | - | -
Glycine betaine CoA thioesterase | Glycine betaine coenzyme A + H2O -> CoA + Glycine betaine + H+ | cytosol | - | - | -
Creatinine iminohydrolase | Creatinine + H2O + H+ -> N Methylhydantoin + Ammonium | cytosol | - | k141_2_119 | -
N methylhydantoinase  ATP hydrolysing | ATP + 2 H2O + N Methylhydantoin -> N Carbamoylsarcosine + ADP + 2 H+ + Phosphate | cytosol | - | - | -
N carbamoylsarcosine amidohydrolase | N Carbamoylsarcosine + H2O + 2 H+ -> CO2 + Ammonium + Sarcosine | cytosol | - | - | -

Genes: k141_2_119, k141_6_53